One subsystem of ectocyc_23_juillet_correct_with_REVERSE (sthiele/pyasp), a genome-scale metabolic model of an organism or community that the file does not name: 4 reactions.
The model file names no subsystems; reactions are grouped by the subsystem or pathway that their identifiers have in BiGG, VMH, KEGG or MetaCyc, so a group may be only a fragment of its pathway.

1. 3-oxo-glutaryl-[acp] methyl ester reductase
   a 3-oxo-glutaryl-[acp] methyl ester: + NADPH: C21H26N7O17P3 + H+: H <=> a 3-hydroxyglutaryl-[acp] methyl ester: + NADP+: C21H25N7O17P3  (CCO-CYTOSOL)

2. 3-oxo-pimeloyl-[acp] methyl ester reductase
   a 3-oxo-pimelyl-[acp] methyl ester: + NADPH: C21H26N7O17P3 + H+: H <=> a 3-hydroxypimelyl-[acp] methyl ester: + NADP+: C21H25N7O17P3  (CCO-CYTOSOL)

3. RXN-11484
   a pimelyl-[acp]: + L-alanine: C3H7NO2 + H+: H <=> 7-keto-8-aminopelargonate: C9H17NO3 + CO2: CO2 + a holo-[acp]:  (CCO-CYTOSOL)

4. RXN-11479
   a glutaryl-[acp] methyl ester: + a malonyl-[acp]: <=> a 3-oxo-pimelyl-[acp] methyl ester: + CO2: CO2 + a holo-[acp]:  (CCO-CYTOSOL)

Subsystem: biotin biosynthesis I